One subsystem of SRR9222001.asm1 (Gibbons-Lab/2021_microbiome_course_data), a genome-scale metabolic model of an organism or community that the file does not name: 5 reactions and 10 genes.
The model file names no subsystems; reactions are grouped by the subsystem or pathway that their identifiers have in BiGG, VMH, KEGG or MetaCyc, so a group may be only a fragment of its pathway.

1. FRD5, EC 1.3.99.1
   Fumarate + Menaquinol 6 -> Menaquinone 6 + Succinate  (cytosol)
   Genes: k141_298_88
   MetaNetX MNXR99640

2. 2-oxoglutarate synthase (rev), EC 1.2.7.3
   2-Oxoglutarate + Coenzyme A + Oxidized ferredoxin -> H+ + CO2 + Reduced ferredoxin + Succinyl-CoA  (cytosol)
   Genes: k141_234_66 and k141_234_67
   MetaNetX MNXR102196

3. Pyruvate carboxylase, EC 6.4.1.1
   ATP + Bicarbonate + Pyruvate -> ADP + H+ + Oxaloacetate + Phosphate  (cytosol)
   Genes: k141_231_51 or k141_277_196 or k141_40_213 or (k141_231_51 and k141_277_197)
   Rhea 20844, 20845; KEGG R00344; MetaNetX MNXR102391

4. Pyruvate dehydrogenase (dihydrolipoamide dehydrogenase) reversible, EC 1.8.1.4
   Dihydrolipoamide + Nicotinamide adenine dinucleotide -> H+ + Lipoamide + Nicotinamide adenine dinucleotide - reduced  (cytosol)
   Genes: k141_291_584 or k141_291_625 or k141_298_105
   Rhea 33059, 33060; KEGG R01698; MetaNetX MNXR100066

5. Oxoglutarate dehydrogenase (lipoamide), EC 1.2.4.2
   2-Oxoglutarate + H+ + Lipoamide <-> CO2 + S Succinyldihydrolipoamide  (cytosol)
   MetaNetX MNXR95657

Genes: k141_298_88, k141_234_66, k141_234_67, k141_231_51, k141_277_196, k141_40_213, k141_277_197, k141_291_584, k141_291_625, k141_298_105

Subsystem: TCA cycle